One subsystem of AGORA2 Escherichia coli O111 H8 str CFSAN001632, a genome-scale metabolic model of Escherichia coli O111 H8 str CFSAN001632, version 2.01: 1140 reactions (part 3 of 5).

449. Dihydroxyvoriconazole diffusion extracellular to periplasm
   Dihydroxyvoriconazole [extracellular space] <-> Dihydroxyvoriconazole [periplasm]

450. 2-deoxy-D-ribose diffusion extracellular to periplasm
   2-deoxy-D-ribose [extracellular space] <-> 2-deoxy-D-ribose [periplasm]

451. Deoxyribose transport via ABC system, periplasmatic
   ATP [cytosol] + 2-deoxy-D-ribose [periplasm] + Water [cytosol] -> ADP [cytosol] + 2-deoxy-D-ribose [cytosol] + proton [cytosol] + hydrogenphosphate [cytosol]

452. Deoxyuridine diffusion extracellular to periplasm
   Deoxyuridine [extracellular space] <-> Deoxyuridine [periplasm]

453. deoxyuridine transport in via proton symport, periplasmatic
   Deoxyuridine [periplasm] + proton [periplasm] -> Deoxyuridine [cytosol] + proton [cytosol]

454. Dextrorphan O-Glucuronide diffusion extracellular to periplasm
   Dextrorphan O-Glucuronide [extracellular space] <-> Dextrorphan O-Glucuronide [periplasm]

455. Glucuronate transport in via proton symport Dextrorphan O-Glucuronide, periplasmatic
   Dextrorphan O-Glucuronide [periplasm] + proton [periplasm] -> Dextrorphan O-Glucuronide [cytosol] + proton [cytosol]

456. beta-glucuronidase reaction product export Dextrorphan, periplasmatic
   Dextrorphan [cytosol] -> Dextrorphan [periplasm]

457. Dextrorphan diffusion extracellular to periplasm
   Dextrorphan [extracellular space] <-> Dextrorphan [periplasm]

458. Efavirenz Glucuronide diffusion extracellular to periplasm
   Efavirenz Glucuronide [extracellular space] <-> Efavirenz Glucuronide [periplasm]

459. Glucuronate transport in via proton symport Efavirenz Glucuronide, periplasmatic
   Efavirenz Glucuronide [periplasm] + proton [periplasm] -> Efavirenz Glucuronide [cytosol] + proton [cytosol]

460. beta-glucuronidase reaction product export Efavirenz, periplasmatic
   Efavirenz [cytosol] -> Efavirenz [periplasm]

461. Efavirenz diffusion extracellular to periplasm
   Efavirenz [extracellular space] <-> Efavirenz [periplasm]

462. Eltrombopag Glucuronide (M2) diffusion extracellular to periplasm
   Eltrombopag Glucuronide (M2) [extracellular space] <-> Eltrombopag Glucuronide (M2) [periplasm]

463. Glucuronate transport in via proton symport Eltrombopag Glucuronide (M2), periplasmatic
   Eltrombopag Glucuronide (M2) [periplasm] + proton [periplasm] -> Eltrombopag Glucuronide (M2) [cytosol] + proton [cytosol]

464. Eltrombopag M3 (Glucuronide Conjugate) diffusion extracellular to periplasm
   Eltrombopag M3 (Glucuronide Conjugate) [extracellular space] <-> Eltrombopag M3 (Glucuronide Conjugate) [periplasm]

465. Glucuronate transport in via proton symport Eltrombopag M3 (Glucuronide Conjugate), periplasmatic
   Eltrombopag M3 (Glucuronide Conjugate) [periplasm] + proton [periplasm] -> Eltrombopag M3 (Glucuronide Conjugate) [cytosol] + proton [cytosol]

466. Eltrombopag M4 (Glucuronide Conjugate) diffusion extracellular to periplasm
   Eltrombopag M4 (Glucuronide Conjugate) [extracellular space] <-> Eltrombopag M4 (Glucuronide Conjugate) [periplasm]

467. Glucuronate transport in via proton symport Eltrombopag M4 (Glucuronide Conjugate), periplasmatic
   Eltrombopag M4 (Glucuronide Conjugate) [periplasm] + proton [periplasm] -> Eltrombopag M4 (Glucuronide Conjugate) [cytosol] + proton [cytosol]

468. beta-glucuronidase reaction product export Eltrombopag, periplasmatic
   Eltrombopag [cytosol] -> Eltrombopag [periplasm]

469. Eltrombopag diffusion extracellular to periplasm
   Eltrombopag [extracellular space] <-> Eltrombopag [periplasm]

470. 17beta-estradiol 3-glucosiduronic acid diffusion extracellular to periplasm
   17beta-estradiol 3-glucosiduronic acid [extracellular space] <-> 17beta-estradiol 3-glucosiduronic acid [periplasm]

471. Glucuronate transport in via proton symport estradiol-17-glucuronide, periplasmatic
   17beta-estradiol 3-glucosiduronic acid [periplasm] + proton [periplasm] -> 17beta-estradiol 3-glucosiduronic acid [cytosol] + proton [cytosol]

472. beta-glucuronidase reaction product export estradiol, periplasmatic
   Estradiol c [cytosol] -> Estradiol c [periplasm]

473. estradiol diffusion extracellular to periplasm
   Estradiol c [extracellular space] <-> Estradiol c [periplasm]

474. 16-Glucuronide-estriol diffusion extracellular to periplasm
   16-Glucuronide-estriol [extracellular space] <-> 16-Glucuronide-estriol [periplasm]

475. Glucuronate transport in via proton symport estriol-16-glucuronide, periplasmatic
   16-Glucuronide-estriol [periplasm] + proton [periplasm] -> 16-Glucuronide-estriol [cytosol] + proton [cytosol]

476. beta-glucuronidase reaction product export estriol, periplasmatic
   Estriol c [cytosol] -> Estriol c [periplasm]

477. estriol diffusion extracellular to periplasm
   Estriol c [extracellular space] <-> Estriol c [periplasm]

478. estrone 3-glucosiduronic acid diffusion extracellular to periplasm
   estrone 3-glucosiduronic acid [extracellular space] <-> estrone 3-glucosiduronic acid [periplasm]

479. Glucuronate transport in via proton symport Estrone-3-glucuronide, periplasmatic
   estrone 3-glucosiduronic acid [periplasm] + proton [periplasm] -> estrone 3-glucosiduronic acid [cytosol] + proton [cytosol]

480. estrone diffusion extracellular to periplasm
   Estrone cytosol [extracellular space] <-> Estrone cytosol [periplasm]

481. beta-glucuronidase reaction product export estrone, periplasmatic
   Estrone cytosol [cytosol] -> Estrone cytosol [periplasm]

482. etha[c] diffusion extracellular to periplasm
   Ethanolamine [extracellular space] <-> Ethanolamine [periplasm]

483. Ethanolamine transport in via proton symport, periplasmatic
   Ethanolamine [periplasm] + proton [periplasm] -> Ethanolamine [cytosol] + proton [cytosol]

484. ethanesulfonate diffusion extracellular to periplasm
   ethanesulfonate [extracellular space] <-> ethanesulfonate [periplasm]

485. ethanesulfonate transport via ABC system, periplasmatic
   ATP [cytosol] + ethanesulfonate [periplasm] + Water [cytosol] -> ADP [cytosol] + ethanesulfonate [cytosol] + proton [cytosol] + hydrogenphosphate [cytosol]

486. ethanol diffusion extracellular to periplasm
   Ethanol [extracellular space] <-> Ethanol [periplasm]

487. ethanol reversible transport via proton symport, periplasmatic
   Ethanol [periplasm] + proton [periplasm] <-> Ethanol [cytosol] + proton [cytosol]

488. Ezetimibe Glucuronide diffusion extracellular to periplasm
   Ezetimibe Glucuronide [extracellular space] <-> Ezetimibe Glucuronide [periplasm]

489. Glucuronate transport in via proton symport Ezetimibe Glucuronide, periplasmatic
   Ezetimibe Glucuronide [periplasm] + proton [periplasm] -> Ezetimibe Glucuronide [cytosol] + proton [cytosol]

490. beta-glucuronidase reaction product export Ezetimibe, periplasmatic
   Ezetimibe [cytosol] -> Ezetimibe [periplasm]

491. Ezetimibe diffusion extracellular to periplasm
   Ezetimibe [extracellular space] <-> Ezetimibe [periplasm]

492. formaldehyde diffusion extracellular to periplasm
   formaldehyde [extracellular space] <-> formaldehyde [periplasm]

493. Free Diffusion, periplasmatic
   formaldehyde [periplasm] <-> formaldehyde [cytosol]

494. 5-Fluorocytosine diffusion extracellular to periplasm
   5-Fluorocytosine [extracellular space] <-> 5-Fluorocytosine [periplasm]

495. 5-fluorocytosine transport via Faciliated Diffusion, periplasmatic
   5-Fluorocytosine [periplasm] <-> 5-Fluorocytosine [cytosol]

496. Fe2+ diffusion extracellular to periplasm
   Fe2+ [extracellular space] <-> Fe2+ [periplasm]

497. iron (II) transport via ABC system, periplasmatic
   ATP [cytosol] + Fe2+ [periplasm] + Water [cytosol] -> ADP [cytosol] + Fe2+ [cytosol] + proton [cytosol] + hydrogenphosphate [cytosol]

498. Fe3+ diffusion extracellular to periplasm
   Fe3+ [extracellular space] <-> Fe3+ [periplasm]

499. iron (III) transport via ABC system, periplasmatic, EC 3.6.3.30
   ATP [cytosol] + Fe3+ [periplasm] + Water [cytosol] -> ADP [cytosol] + Fe3+ [cytosol] + proton [cytosol] + hydrogenphosphate [cytosol]

500. iron III transport, periplasmatic
   Fe3+ [periplasm] -> Fe3+ [cytosol]

501. Ferrichrome diffusion extracellular to periplasm
   Ferrichrome [extracellular space] <-> Ferrichrome [periplasm]

502. Ferrichrome transport via ABC module, periplasmatic, EC 3.6.3.34
   ATP [cytosol] + Ferrichrome [periplasm] + Water [cytosol] -> ADP [cytosol] + Ferrichrome [cytosol] + proton [cytosol] + hydrogenphosphate [cytosol]

503. Folate secretion, periplasmatic
   Folate [cytosol] -> Folate [periplasm]

504. Folate diffusion extracellular to periplasm
   Folate [extracellular space] <-> Folate [periplasm]

505. Formate diffusion extracellular to periplasm
   Formate [extracellular space] <-> Formate [periplasm]

506. formate transport in via proton symport, periplasmatic
   Formate [periplasm] + proton [periplasm] <-> Formate [cytosol] + proton [cytosol]

507. D-Fructuronate diffusion extracellular to periplasm
   D-Fructuronate [extracellular space] <-> D-Fructuronate [periplasm]

508. D-fructuronate transport via proton symport, reversible, periplasmatic
   D-Fructuronate [periplasm] + proton [periplasm] <-> D-Fructuronate [cytosol] + proton [cytosol]

509. D-Fructose diffusion extracellular to periplasm
   D-Fructose [extracellular space] <-> D-Fructose [periplasm]

510. D-fructose transport via PEP:Pyr PTS, periplasmatic
   D-Fructose [periplasm] + Phosphoenolpyruvate [cytosol] -> D-Fructose 1-phosphate [cytosol] + Pyruvate [cytosol]

511. L-Fucose 1-phosphate diffusion extracellular to periplasm
   L-Fucose 1-phosphate [extracellular space] <-> L-Fucose 1-phosphate [periplasm]

512. Fucose 1-phosphate transport via phosphate antiport, periplasmatic
   L-Fucose 1-phosphate [periplasm] + 2 hydrogenphosphate [cytosol] <-> L-Fucose 1-phosphate [cytosol] + 2 hydrogenphosphate [periplasm]

513. Fumarate diffusion extracellular to periplasm
   Fumarate [extracellular space] <-> Fumarate [periplasm]

514. Fumarate transport via proton symport (2 H), periplasmatic
   Fumarate [periplasm] + 2 proton [periplasm] -> Fumarate [cytosol] + 2 proton [cytosol]

515. Fumarate transport via diffusion, periplasmatic
   Fumarate [cytosol] <-> Fumarate [periplasm]

516. fumarate irreversible transport via symport, periplasmatic
   Fumarate [periplasm] + proton [periplasm] -> Fumarate [cytosol] + proton [cytosol]

517. fluvstatin-glucuronide diffusion extracellular to periplasm
   fluvstatin-glucuronide [extracellular space] <-> fluvstatin-glucuronide [periplasm]

518. Glucuronate transport in via proton symport fluvstatin-glucuronide, periplasmatic
   fluvstatin-glucuronide [periplasm] + proton [periplasm] -> fluvstatin-glucuronide [cytosol] + proton [cytosol]

519. des-isopropyl-dihydro-fluvastatin-tetranor-glucuronide diffusion extracellular to periplasm
   des-isopropyl-dihydro-fluvastatin-tetranor-glucuronide [extracellular space] <-> des-isopropyl-dihydro-fluvastatin-tetranor-glucuronide [periplasm]

520. Glucuronate transport in via proton symport des-isopropyl-dihydro-fluvastatin-tetranor-glucuronide, periplasmatic
   des-isopropyl-dihydro-fluvastatin-tetranor-glucuronide [periplasm] + proton [periplasm] -> des-isopropyl-dihydro-fluvastatin-tetranor-glucuronide [cytosol] + proton [cytosol]

521. beta-glucuronidase reaction product export des-isopropyl-dihydro-fluvastatin-tetranor, periplasmatic
   des-isopropyl-dihydro-fluvastatin-tetranor [cytosol] -> des-isopropyl-dihydro-fluvastatin-tetranor [periplasm]

522. des-isopropyl-dihydro-fluvastatin-tetranor diffusion extracellular to periplasm
   des-isopropyl-dihydro-fluvastatin-tetranor [extracellular space] <-> des-isopropyl-dihydro-fluvastatin-tetranor [periplasm]

523. beta-glucuronidase reaction product export fluvastatin, periplasmatic
   fluvastatin [cytosol] -> fluvastatin [periplasm]

524. fluvastatin diffusion extracellular to periplasm
   fluvastatin [extracellular space] <-> fluvastatin [periplasm]

525. D-Glucose 6-phosphate diffusion extracellular to periplasm
   D-Glucose 6-phosphate [extracellular space] <-> D-Glucose 6-phosphate [periplasm]

526. Glucose-6-phosphate transport via phosphate antiport, periplasmatic
   D-Glucose 6-phosphate [periplasm] + 2 hydrogenphosphate [cytosol] -> D-Glucose 6-phosphate [cytosol] + 2 hydrogenphosphate [periplasm]

527. D-Galactonate diffusion extracellular to periplasm
   D-Galactonate [extracellular space] <-> D-Galactonate [periplasm]

528. D-galactonate transport via proton symport, reversible, periplasmatic
   D-Galactonate [periplasm] + proton [periplasm] <-> D-Galactonate [cytosol] + proton [cytosol]

529. D-Galactarate diffusion extracellular to periplasm
   D-Galactarate [extracellular space] <-> D-Galactarate [periplasm]

530. galactarate transport in via proton symport, periplasmatic
   D-Galactarate [periplasm] + proton [periplasm] <-> D-Galactarate [cytosol] + proton [cytosol]

531. galactitol diffusion extracellular to periplasm
   galactitol [extracellular space] <-> galactitol [periplasm]

532. Galactitol transport via PEP:Pyr PTS, periplasmatic
   galactitol [periplasm] + Phosphoenolpyruvate [cytosol] -> Galactitol 1-phosphate [cytosol] + Pyruvate [cytosol]

533. galacturonate transport in via proton symport, periplasmatic
   D-Galacturonate [cytosol] + proton [cytosol] <-> D-Galacturonate [periplasm] + proton [periplasm]

534. D-Galacturonate diffusion extracellular to periplasm
   D-Galacturonate [extracellular space] <-> D-Galacturonate [periplasm]

535. D-Galactose diffusion extracellular to periplasm
   D-Galactose [extracellular space] <-> D-Galactose [periplasm]

536. D-galactose transport via ABC system, periplasmatic, EC 3.6.3.17
   ATP [cytosol] + D-Galactose [periplasm] + Water [cytosol] -> ADP [cytosol] + D-Galactose [cytosol] + proton [cytosol] + hydrogenphosphate [cytosol]

537. Galactose Transport (Uniport), periplasmatic
   D-Galactose [periplasm] <-> D-Galactose [cytosol]

538. D-Galactose Transport via Proton Symport, periplasmatic
   D-Galactose [periplasm] + 2 proton [periplasm] -> D-Galactose [cytosol] + 2 proton [cytosol]

539. D-Glucosamine diffusion extracellular to periplasm
   D-Glucosamine [extracellular space] <-> D-Glucosamine [periplasm]

540. D-glucosamine transport via PEP:Pyr PTS, periplasmatic
   D-Glucosamine [periplasm] + Phosphoenolpyruvate [cytosol] -> D-Glucosamine 6-phosphate [cytosol] + Pyruvate [cytosol]

541. gamma-butyrobetaine transport, periplasmatic
   gamma-butyrobetaine [cytosol] -> gamma-butyrobetaine [periplasm]

542. glucuronide-conjugate of 3-methoxy-acetaminophen diffusion extracellular to periplasm
   glucuronide-conjugate of 3-methoxy-acetaminophen [extracellular space] <-> glucuronide-conjugate of 3-methoxy-acetaminophen [periplasm]

543. Glucuronate transport in via proton symport glucuronide-conjugate of 3-methoxy-acetaminophen, periplasmatic
   glucuronide-conjugate of 3-methoxy-acetaminophen [periplasm] + proton [periplasm] -> glucuronide-conjugate of 3-methoxy-acetaminophen [cytosol] + proton [cytosol]

544. D-gluconate diffusion extracellular to periplasm
   D-gluconate [extracellular space] <-> D-gluconate [periplasm]

545. D-gluconate transport via proton symport, reversible, periplasmatic
   D-gluconate [periplasm] + proton [periplasm] <-> D-gluconate [cytosol] + proton [cytosol]

546. D-glucarate(2-) diffusion extracellular to periplasm
   D-glucarate(2-) [extracellular space] <-> D-glucarate(2-) [periplasm]

547. glucarate transport in via proton symport, periplasmatic
   D-glucarate(2-) [periplasm] + proton [periplasm] <-> D-glucarate(2-) [cytosol] + proton [cytosol]

548. D-glucuronate diffusion extracellular to periplasm
   D-glucuronate [extracellular space] <-> D-glucuronate [periplasm]

549. glucuronate transport in via proton symport, periplasmatic
   D-glucuronate [periplasm] + proton [periplasm] <-> D-glucuronate [cytosol] + proton [cytosol]

550. D-glucose diffusion extracellular to periplasm
   D-glucose [extracellular space] <-> D-glucose [periplasm]

551. D-glucose transport via ABC system, periplasmatic, EC 3.6.3.17
   ATP [cytosol] + D-glucose [periplasm] + Water [cytosol] -> ADP [cytosol] + D-glucose [cytosol] + proton [cytosol] + hydrogenphosphate [cytosol]

552. D-glucose transport via PEP:Pyr PTS, periplasmatic
   D-glucose [periplasm] + Phosphoenolpyruvate [cytosol] -> D-Glucose 6-phosphate [cytosol] + Pyruvate [cytosol]

553. L-glutamine diffusion extracellular to periplasm
   L-glutamine [extracellular space] <-> L-glutamine [periplasm]

554. L-glutamine transport via ABC system, periplasmatic, EC 3.6.3.21
   ATP [cytosol] + L-glutamine [periplasm] + Water [cytosol] -> ADP [cytosol] + L-glutamine [cytosol] + proton [cytosol] + hydrogenphosphate [cytosol]

555. L-glutamine reversible transport via proton symport, periplasmatic
   L-glutamine [periplasm] + proton [periplasm] <-> L-glutamine [cytosol] + proton [cytosol]

556. Galantamine Glucuronide diffusion extracellular to periplasm
   Galantamine Glucuronide [extracellular space] <-> Galantamine Glucuronide [periplasm]

557. Glucuronate transport in via proton symport Galantamine Glucuronide, periplasmatic
   Galantamine Glucuronide [periplasm] + proton [periplasm] -> Galantamine Glucuronide [cytosol] + proton [cytosol]

558. beta-glucuronidase reaction product export Galantamine, periplasmatic
   Galantamine [cytosol] -> Galantamine [periplasm]

559. Galantamine diffusion extracellular to periplasm
   Galantamine [extracellular space] <-> Galantamine [periplasm]

560. L-glutamate diffusion extracellular to periplasm
   L-glutamate [extracellular space] <-> L-glutamate [periplasm]

561. L-glutamate transport via ABC system, periplasmatic, EC 3.6.3.21
   ATP [cytosol] + L-glutamate [periplasm] + Water [cytosol] -> ADP [cytosol] + L-glutamate [cytosol] + proton [cytosol] + hydrogenphosphate [cytosol]

562. L-glutamate transport in via proton symport, periplasmatic
   L-glutamate [periplasm] + proton [periplasm] -> L-glutamate [cytosol] + proton [cytosol]

563. Major Facilitator (Mfs) Tcdb:2.A.18.6.3, periplasmatic
   L-glutamate [periplasm] + Sodium [periplasm] -> L-glutamate [cytosol] + Sodium [cytosol]

564. Glycyl-L-asparagine diffusion extracellular to periplasm
   Glycyl-L-asparagine [extracellular space] <-> Glycyl-L-asparagine [periplasm]

565. Glycyl-L-asparagine transport via ABC system, periplasmatic
   ATP [cytosol] + Glycyl-L-asparagine [periplasm] + Water [cytosol] -> ADP [cytosol] + Glycyl-L-asparagine [cytosol] + proton [cytosol] + hydrogenphosphate [cytosol]

566. Glycyl-L-aspartate diffusion extracellular to periplasm
   Glycyl-L-aspartate [extracellular space] <-> Glycyl-L-aspartate [periplasm]

567. Glycyl-L-aspartate transport via ABC system, periplasmatic
   ATP [cytosol] + Glycyl-L-aspartate [periplasm] + Water [cytosol] -> ADP [cytosol] + Glycyl-L-aspartate [cytosol] + proton [cytosol] + hydrogenphosphate [cytosol]

568. glycine betaine diffusion extracellular to periplasm
   glycine betaine [extracellular space] <-> glycine betaine [periplasm]

569. Glycine betaine transport via ABC system, periplasmatic
   ATP [cytosol] + glycine betaine [periplasm] + Water [cytosol] -> ADP [cytosol] + glycine betaine [cytosol] + proton [cytosol] + hydrogenphosphate [cytosol]

570. Glycine betaine transport via proton symport, reversible, periplasmatic
   glycine betaine [periplasm] + proton [periplasm] <-> glycine betaine [cytosol] + proton [cytosol]

571. Glycerol 3-phosphate diffusion extracellular to periplasm
   Glycerol 3-phosphate [extracellular space] <-> Glycerol 3-phosphate [periplasm]

572. sn-Glycerol 3-phosphate transport via ABC system, periplasmatic, EC 3.6.3.20
   ATP [cytosol] + Glycerol 3-phosphate [periplasm] + Water [cytosol] -> ADP [cytosol] + Glycerol 3-phosphate [cytosol] + proton [cytosol] + hydrogenphosphate [cytosol]

573. glycerol-3-phosphate transport in via proton symport irreversible, periplasmatic
   Glycerol 3-phosphate [periplasm] + proton [periplasm] -> Glycerol 3-phosphate [cytosol] + proton [cytosol]

574. glycolate diffusion extracellular to periplasm
   glycolate [extracellular space] <-> glycolate [periplasm]

575. glycolate transport via proton symport, reversible, periplasmatic
   glycolate [periplasm] + proton [periplasm] <-> glycolate [cytosol] + proton [cytosol]

576. Gly-Cys diffusion extracellular to periplasm
   Gly-Cys [extracellular space] <-> Gly-Cys [periplasm]

577. Gly-Cys ABC transporter, periplasmatic
   ATP [cytosol] + Gly-Cys [periplasm] + Water [cytosol] -> ADP [cytosol] + Gly-Cys [cytosol] + proton [cytosol] + hydrogenphosphate [cytosol]

578. Glycerol diffusion extracellular to periplasm
   Glycerol [extracellular space] <-> Glycerol [periplasm]

579. Glycerol Transport via Channel, periplasmatic
   Glycerol [cytosol] <-> Glycerol [periplasm]

580. Glycyl-L-glutamine diffusion extracellular to periplasm
   Glycyl-L-glutamine [extracellular space] <-> Glycyl-L-glutamine [periplasm]

581. Glycyl-L-glutamine transport via ABC system, periplasmatic
   ATP [cytosol] + Glycyl-L-glutamine [periplasm] + Water [cytosol] -> ADP [cytosol] + Glycyl-L-glutamine [cytosol] + proton [cytosol] + hydrogenphosphate [cytosol]

582. Glycyl-L-glutamate diffusion extracellular to periplasm
   Glycyl-L-glutamate [extracellular space] <-> Glycyl-L-glutamate [periplasm]

583. Glycyl-L-glutamate transport via ABC system, periplasmatic
   ATP [cytosol] + Glycyl-L-glutamate [periplasm] + Water [cytosol] -> ADP [cytosol] + Glycyl-L-glutamate [cytosol] + proton [cytosol] + hydrogenphosphate [cytosol]

584. Glycylleucine diffusion extracellular to periplasm
   Glycylleucine [extracellular space] <-> Glycylleucine [periplasm]

585. Transport of Glycylleucine by the Apical Pept1 Amino Acid Transporters, periplasmatic
   Glycylleucine [periplasm] + proton [periplasm] -> Glycylleucine [cytosol] + proton [cytosol]

586. Glycyl-L-methionine diffusion extracellular to periplasm
   Glycyl-L-methionine [extracellular space] <-> Glycyl-L-methionine [periplasm]

587. Glycyl-L-methionine transport via ABC system, periplasmatic
   ATP [cytosol] + Glycyl-L-methionine [periplasm] + Water [cytosol] -> ADP [cytosol] + Glycyl-L-methionine [cytosol] + proton [cytosol] + hydrogenphosphate [cytosol]

588. Glycylphenylalanine diffusion extracellular to periplasm
   Glycylphenylalanine [extracellular space] <-> Glycylphenylalanine [periplasm]

589. Glycyl-L-phenylalanine transport via ABC system, periplasmatic
   ATP [cytosol] + Glycylphenylalanine [periplasm] + Water [cytosol] -> ADP [cytosol] + Glycylphenylalanine [cytosol] + proton [cytosol] + hydrogenphosphate [cytosol]

590. Glycylproline diffusion extracellular to periplasm
   Glycylproline [extracellular space] <-> Glycylproline [periplasm]

591. Glycyl-L-proline transport via ABC system, periplasmatic
   ATP [cytosol] + Glycylproline [periplasm] + Water [cytosol] -> ADP [cytosol] + Glycylproline [cytosol] + proton [cytosol] + hydrogenphosphate [cytosol]

592. Glycyl-L-tyrosine diffusion extracellular to periplasm
   Glycyl-L-tyrosine [extracellular space] <-> Glycyl-L-tyrosine [periplasm]

593. Glycyl-L-tyrosine transport via ABC system, periplasmatic
   ATP [cytosol] + Glycyl-L-tyrosine [periplasm] + Water [cytosol] -> ADP [cytosol] + Glycyl-L-tyrosine [cytosol] + proton [cytosol] + hydrogenphosphate [cytosol]

594. Glycine diffusion extracellular to periplasm
   Glycine [extracellular space] <-> Glycine [periplasm]

595. Glycine Reversible Transport via Proton Symport, periplasmatic
   Glycine [periplasm] + proton [periplasm] <-> Glycine [cytosol] + proton [cytosol]

596. Gemfibrozil 1-O-Beta-Glucuronide diffusion extracellular to periplasm
   Gemfibrozil 1-O-Beta-Glucuronide [extracellular space] <-> Gemfibrozil 1-O-Beta-Glucuronide [periplasm]

597. Glucuronate transport in via proton symport Gemfibrozil 1-O-Beta-Glucuronide, periplasmatic
   Gemfibrozil 1-O-Beta-Glucuronide [periplasm] + proton [periplasm] -> Gemfibrozil 1-O-Beta-Glucuronide [cytosol] + proton [cytosol]

598. M3 Glucuronide diffusion extracellular to periplasm
   M3 Glucuronide [extracellular space] <-> M3 Glucuronide [periplasm]

599. Glucuronate transport in via proton symport M3 Glucuronide, periplasmatic
   M3 Glucuronide [periplasm] + proton [periplasm] -> M3 Glucuronide [cytosol] + proton [cytosol]

600. beta-glucuronidase reaction product export Gemfibrozil M3 (Benzoic Acid Metabolite), periplasmatic
   Gemfibrozil M3 (Benzoic Acid Metabolite) [cytosol] -> Gemfibrozil M3 (Benzoic Acid Metabolite) [periplasm]

601. Gemfibrozil M3 (Benzoic Acid Metabolite) diffusion extracellular to periplasm
   Gemfibrozil M3 (Benzoic Acid Metabolite) [extracellular space] <-> Gemfibrozil M3 (Benzoic Acid Metabolite) [periplasm]

602. M2 Glucuronide diffusion extracellular to periplasm
   M2 Glucuronide [extracellular space] <-> M2 Glucuronide [periplasm]

603. Glucuronate transport in via proton symport M2 Glucuronide, periplasmatic
   M2 Glucuronide [periplasm] + proton [periplasm] -> M2 Glucuronide [cytosol] + proton [cytosol]

604. beta-glucuronidase reaction product export Gemfibrozil M2 (Benzyl Alcohol Metabolite), periplasmatic
   Gemfibrozil M2 (Benzyl Alcohol Metabolite) [cytosol] -> Gemfibrozil M2 (Benzyl Alcohol Metabolite) [periplasm]

605. Gemfibrozil M2 (Benzyl Alcohol Metabolite) diffusion extracellular to periplasm
   Gemfibrozil M2 (Benzyl Alcohol Metabolite) [extracellular space] <-> Gemfibrozil M2 (Benzyl Alcohol Metabolite) [periplasm]

606. M1 Glucuronide diffusion extracellular to periplasm
   M1 Glucuronide [extracellular space] <-> M1 Glucuronide [periplasm]

607. Glucuronate transport in via proton symport M1 Glucuronide, periplasmatic
   M1 Glucuronide [periplasm] + proton [periplasm] -> M1 Glucuronide [cytosol] + proton [cytosol]

608. beta-glucuronidase reaction product export Gemfibrozil M1 (4-Ring Hydroxylated Metabolite), periplasmatic
   Gemfibrozil M1 (4-Ring Hydroxylated Metabolite) [cytosol] -> Gemfibrozil M1 (4-Ring Hydroxylated Metabolite) [periplasm]

609. Gemfibrozil M1 (4-Ring Hydroxylated Metabolite) diffusion extracellular to periplasm
   Gemfibrozil M1 (4-Ring Hydroxylated Metabolite) [extracellular space] <-> Gemfibrozil M1 (4-Ring Hydroxylated Metabolite) [periplasm]

610. beta-glucuronidase reaction product export Gemfibrozil, periplasmatic
   Gemfibrozil [cytosol] -> Gemfibrozil [periplasm]

611. Gemfibrozil diffusion extracellular to periplasm
   Gemfibrozil [extracellular space] <-> Gemfibrozil [periplasm]

612. Guanosine diffusion extracellular to periplasm
   Guanosine [extracellular space] <-> Guanosine [periplasm]

613. Guanosine Transport in via Proton Symport Reversible, periplasmatic
   Guanosine [periplasm] + proton [periplasm] <-> Guanosine [cytosol] + proton [cytosol]

614. glucuronide-thiomethyl-acetaminophen conjugate diffusion extracellular to periplasm
   glucuronide-thiomethyl-acetaminophen conjugate [extracellular space] <-> glucuronide-thiomethyl-acetaminophen conjugate [periplasm]

615. Glucuronate transport in via proton symport glucuronide-thiomethyl-acetaminophen conjugate, periplasmatic
   glucuronide-thiomethyl-acetaminophen conjugate [periplasm] + proton [periplasm] -> glucuronide-thiomethyl-acetaminophen conjugate [cytosol] + proton [cytosol]

616. Water diffusion extracellular to periplasm
   Water [extracellular space] <-> Water [periplasm]

617. H2O Transport via Diffusion, periplasmatic
   Water [periplasm] <-> Water [cytosol]

618. hydrogen transport, periplasmatic
   Hydrogen [cytosol] <-> Hydrogen [periplasm]

619. Hydrogen diffusion extracellular to periplasm
   Hydrogen [extracellular space] <-> Hydrogen [periplasm]

620. Hexadecanoate (n-C16:0) diffusion extracellular to periplasm
   Hexadecanoate (n-C16:0) [extracellular space] <-> Hexadecanoate (n-C16:0) [periplasm]

621. Hexadecanoate transport via proton symport, periplasmatic
   proton [periplasm] + Hexadecanoate (n-C16:0) [periplasm] -> proton [cytosol] + Hexadecanoate (n-C16:0) [cytosol]

622. hexanesulfonate diffusion extracellular to periplasm
   hexanesulfonate [extracellular space] <-> hexanesulfonate [periplasm]

623. hexanesulfonate transport via ABC system, periplasmatic
   ATP [cytosol] + Water [cytosol] + hexanesulfonate [periplasm] -> ADP [cytosol] + proton [cytosol] + hexanesulfonate [cytosol] + hydrogenphosphate [cytosol]

624. Mercury (Hg+2) ABC transporter, periplasmatic
   ATP [cytosol] + Water [cytosol] + Hg2+ [cytosol] -> ADP [cytosol] + proton [cytosol] + Hg2+ [periplasm] + hydrogenphosphate [cytosol]

625. Hg2+ diffusion extracellular to periplasm
   Hg2+ [extracellular space] <-> Hg2+ [periplasm]

626. L-histidine diffusion extracellular to periplasm
   L-histidine [extracellular space] <-> L-histidine [periplasm]

627. Transport of L-Histidine by Y+ Transporter, periplasmatic
   L-histidine [cytosol] <-> L-histidine [periplasm]

628. L-histidine transport via ABC system, periplasmatic, EC 3.6.3.21
   ATP [cytosol] + Water [cytosol] + L-histidine [periplasm] -> ADP [cytosol] + proton [cytosol] + L-histidine [cytosol] + hydrogenphosphate [cytosol]

629. L histidine transport in via proton symport, periplasmatic
   proton [periplasm] + L-histidine [periplasm] -> proton [cytosol] + L-histidine [cytosol]

630. Hesperetin 3,7-Diglucuronide diffusion extracellular to periplasm
   Hesperetin 3,7-Diglucuronide [extracellular space] <-> Hesperetin 3,7-Diglucuronide [periplasm]

631. Glucuronate transport in via proton symport Hesperetin 3 7-Diglucuronide, periplasmatic
   proton [periplasm] + Hesperetin 3,7-Diglucuronide [periplasm] -> proton [cytosol] + Hesperetin 3,7-Diglucuronide [cytosol]

632. Hesperetin 3-O-Glucuronide 7-Sulfate diffusion extracellular to periplasm
   Hesperetin 3-O-Glucuronide 7-Sulfate [extracellular space] <-> Hesperetin 3-O-Glucuronide 7-Sulfate [periplasm]

633. Glucuronate transport in via proton symport Hesperetin 3-O-Glucuronide 7-Sulfate, periplasmatic
   proton [periplasm] + Hesperetin 3-O-Glucuronide 7-Sulfate [periplasm] -> proton [cytosol] + Hesperetin 3-O-Glucuronide 7-Sulfate [cytosol]

634. Hesperetin 3-O-Glucuronide (Aglycone Of Hesperidin) diffusion extracellular to periplasm
   Hesperetin 3-O-Glucuronide (Aglycone Of Hesperidin) [extracellular space] <-> Hesperetin 3-O-Glucuronide (Aglycone Of Hesperidin) [periplasm]

635. Glucuronate transport in via proton symport Hesperetin 3-O-Glucuronide (Aglycone Of Hesperidin), periplasmatic
   proton [periplasm] + Hesperetin 3-O-Glucuronide (Aglycone Of Hesperidin) [periplasm] -> proton [cytosol] + Hesperetin 3-O-Glucuronide (Aglycone Of Hesperidin) [cytosol]

636. beta-glucuronidase reaction product export Hesperetin 3-O-Glucuronide (Aglycone Of Hesperidin), periplasmatic
   Hesperetin 3-O-Glucuronide (Aglycone Of Hesperidin) [cytosol] -> Hesperetin 3-O-Glucuronide (Aglycone Of Hesperidin) [periplasm]

637. beta-glucuronidase reaction product export Hesperetin 3-O-Sulfate, periplasmatic
   Hesperetin 3-O-Sulfate [cytosol] -> Hesperetin 3-O-Sulfate [periplasm]

638. Hesperetin 3-O-Sulfate diffusion extracellular to periplasm
   Hesperetin 3-O-Sulfate [extracellular space] <-> Hesperetin 3-O-Sulfate [periplasm]

639. Hesperetin 7-O-Glucuronide 3-Sulfate diffusion extracellular to periplasm
   Hesperetin 7-O-Glucuronide 3-Sulfate [extracellular space] <-> Hesperetin 7-O-Glucuronide 3-Sulfate [periplasm]

640. Glucuronate transport in via proton symport Hesperetin 7-O-Glucuronide 3-Sulfate, periplasmatic
   proton [periplasm] + Hesperetin 7-O-Glucuronide 3-Sulfate [periplasm] -> proton [cytosol] + Hesperetin 7-O-Glucuronide 3-Sulfate [cytosol]

641. Hesperetin 7-O-Glucuronide (Aglycone Of Hesperidin) diffusion extracellular to periplasm
   Hesperetin 7-O-Glucuronide (Aglycone Of Hesperidin) [extracellular space] <-> Hesperetin 7-O-Glucuronide (Aglycone Of Hesperidin) [periplasm]

642. Glucuronate transport in via proton symport Hesperetin 7-O-Glucuronide (Aglycone Of Hesperidin), periplasmatic
   proton [periplasm] + Hesperetin 7-O-Glucuronide (Aglycone Of Hesperidin) [periplasm] -> proton [cytosol] + Hesperetin 7-O-Glucuronide (Aglycone Of Hesperidin) [cytosol]

643. beta-glucuronidase reaction product export Hesperetin 7-O-Glucuronide (Aglycone Of Hesperidin), periplasmatic
   Hesperetin 7-O-Glucuronide (Aglycone Of Hesperidin) [cytosol] -> Hesperetin 7-O-Glucuronide (Aglycone Of Hesperidin) [periplasm]

644. beta-glucuronidase reaction product export Hesperetin 7-O-Sulfate, periplasmatic
   Hesperetin 7-O-Sulfate [cytosol] -> Hesperetin 7-O-Sulfate [periplasm]

645. Hesperetin 7-O-Sulfate diffusion extracellular to periplasm
   Hesperetin 7-O-Sulfate [extracellular space] <-> Hesperetin 7-O-Sulfate [periplasm]

646. beta-glucuronidase reaction product export Hesperetin, periplasmatic
   Hesperetin [cytosol] -> Hesperetin [periplasm]

647. Hesperetin diffusion extracellular to periplasm
   Hesperetin [extracellular space] <-> Hesperetin [periplasm]

648. Hypoxanthine diffusion extracellular to periplasm
   Hypoxanthine [extracellular space] <-> Hypoxanthine [periplasm]

649. Hypoxanthine transport irreversible, periplasmatic
   Hypoxanthine [periplasm] -> Hypoxanthine [cytosol]

650. proton diffusion extracellular to periplasm
   proton [extracellular space] <-> proton [periplasm]

651. ibuprofen acyl glucuronide diffusion extracellular to periplasm
   ibuprofen acyl glucuronide [extracellular space] <-> ibuprofen acyl glucuronide [periplasm]

652. Glucuronate transport in via proton symport ibuprofen acyl glucuronide, periplasmatic
   proton [periplasm] + ibuprofen acyl glucuronide [periplasm] -> proton [cytosol] + ibuprofen acyl glucuronide [cytosol]

653. beta-glucuronidase reaction product export ibuprofen-S, periplasmatic
   ibuprofen-S [cytosol] -> ibuprofen-S [periplasm]

654. ibuprofen-S diffusion extracellular to periplasm
   ibuprofen-S [extracellular space] <-> ibuprofen-S [periplasm]

655. L-Idonate diffusion extracellular to periplasm
   L-Idonate [extracellular space] <-> L-Idonate [periplasm]

656. L-idonate transport via proton symport, reversible, periplasmatic, EC 3.6.3
   proton [periplasm] + L-Idonate [periplasm] <-> proton [cytosol] + L-Idonate [cytosol]

657. L-isoleucine diffusion extracellular to periplasm
   L-isoleucine [extracellular space] <-> L-isoleucine [periplasm]

658. L-isoleucine transport via ABC system, periplasmatic
   ATP [cytosol] + Water [cytosol] + L-isoleucine [periplasm] -> ADP [cytosol] + proton [cytosol] + L-isoleucine [cytosol] + hydrogenphosphate [cytosol]

659. L-isoleucine reversible transport via proton symport, periplasmatic
   proton [periplasm] + L-isoleucine [periplasm] <-> proton [cytosol] + L-isoleucine [cytosol]

660. Indomethacin Glucuronide diffusion extracellular to periplasm
   Indomethacin Glucuronide [extracellular space] <-> Indomethacin Glucuronide [periplasm]

661. Glucuronate transport in via proton symport Indomethacin Glucuronide, periplasmatic
   proton [periplasm] + Indomethacin Glucuronide [periplasm] -> proton [cytosol] + Indomethacin Glucuronide [cytosol]

662. beta-glucuronidase reaction product export Indomethacin, periplasmatic
   Indomethacin [cytosol] -> Indomethacin [periplasm]

663. Indomethacin diffusion extracellular to periplasm
   Indomethacin [extracellular space] <-> Indomethacin [periplasm]

664. indole-3-acetate diffusion extracellular to periplasm
   indole-3-acetate [extracellular space] <-> indole-3-acetate [periplasm]

665. Indole-3-acetate transport in via proton symport reversible, periplasmatic
   proton [periplasm] + indole-3-acetate [periplasm] <-> proton [cytosol] + indole-3-acetate [cytosol]

666. Indole diffusion extracellular to periplasm
   Indole [extracellular space] <-> Indole [periplasm]

667. Indole transport via proton symport, reversible, periplasmatic
   proton [periplasm] + Indole [periplasm] <-> proton [cytosol] + Indole [cytosol]

668. Inosine diffusion extracellular to periplasm
   Inosine [extracellular space] <-> Inosine [periplasm]

669. Inosine Transport in via Proton Symport, Reversible, periplasmatic
   proton [periplasm] + Inosine [periplasm] <-> proton [cytosol] + Inosine [cytosol]

670. Indanyl Glucuronide M1 diffusion extracellular to periplasm
   Indanyl Glucuronide M1 [extracellular space] <-> Indanyl Glucuronide M1 [periplasm]

671. Glucuronate transport in via proton symport Indanyl Glucuronide M1, periplasmatic
   proton [periplasm] + Indanyl Glucuronide M1 [periplasm] -> proton [cytosol] + Indanyl Glucuronide M1 [cytosol]

672. beta-glucuronidase reaction product export Indinavir, periplasmatic
   Indinavir [cytosol] -> Indinavir [periplasm]

673. Indinavir diffusion extracellular to periplasm
   Indinavir [extracellular space] <-> Indinavir [periplasm]

674. Isethionic acid diffusion extracellular to periplasm
   Isethionic acid [extracellular space] <-> Isethionic acid [periplasm]

675. isethionate transport via ABC system, periplasmatic
   ATP [cytosol] + Water [cytosol] + Isethionic acid [periplasm] -> ADP [cytosol] + proton [cytosol] + Isethionic acid [cytosol] + hydrogenphosphate [cytosol]

676. Isoniazid diffusion extracellular to periplasm
   Isoniazid [extracellular space] <-> Isoniazid [periplasm]

677. Isoniazid permease, periplasmatic
   Isoniazid [periplasm] <-> Isoniazid [cytosol]

678. Isosorbide 5-Mononitrate 2-Beta-D-Glucuronide diffusion extracellular to periplasm
   Isosorbide 5-Mononitrate 2-Beta-D-Glucuronide [extracellular space] <-> Isosorbide 5-Mononitrate 2-Beta-D-Glucuronide [periplasm]

679. Glucuronate transport in via proton symport Isosorbide 5-Mononitrate 2-Beta-D-Glucuronide, periplasmatic
   proton [periplasm] + Isosorbide 5-Mononitrate 2-Beta-D-Glucuronide [periplasm] -> proton [cytosol] + Isosorbide 5-Mononitrate 2-Beta-D-Glucuronide [cytosol]

680. beta-glucuronidase reaction product export Isosorbide 5-Mononitrate, periplasmatic
   Isosorbide 5-Mononitrate [cytosol] -> Isosorbide 5-Mononitrate [periplasm]

681. Isosorbide 5-Mononitrate  diffusion extracellular to periplasm
   Isosorbide 5-Mononitrate [extracellular space] <-> Isosorbide 5-Mononitrate [periplasm]

Subsystem: Transport, periplasmatic